One subsystem of Fusobacterium nucleatum subsp nucleatum ATCC 25586 (Bhagyasri20/ScRNA_seq), a genome-scale metabolic model of Fusobacterium nucleatum: 4 reactions and 4 genes.
The model file names no subsystems; reactions are grouped by the subsystem or pathway that their identifiers have in BiGG, VMH, KEGG or MetaCyc, so a group may be only a fragment of its pathway.

reaction | equation | compartment | EC | gene rule | PMID
Glutamate dehydrogenase (NAD) | L-glutamate + H2O + NAD+ → 2-Oxoglutarate + H+ + NADH + Ammonium | cytosol | 1.4.1.2, 1.4.1.3, 1.4.1.4 | 469604.7.42_6.peg | -
Glutamate dehydrogenase (NADP) | L-glutamate + H2O + NADP+ ⇌ 2-Oxoglutarate + H+ + NADPH + Ammonium | cytosol | 1.4.1.13, 1.4.1.3, 1.4.1.4 | 469604.7.42_2.peg | -
Glutaminase | L-glutamine + H2O → L-glutamate + Ammonium | cytosol | 1.4.1.13, 1.4.7.1, 3.5.1.2 | 469604.7.1422.peg | -
Glutamine Synthetase | ATP-energy + L-glutamate + Ammonium → ADP + L-glutamine + H+ + phosphate | cytosol | 6.3.1.2 | 469604.7.740_19.peg | -

Genes: 469604.7.42_6.peg, 469604.7.1422.peg, 469604.7.740_19.peg, 469604.7.42_2.peg

Subsystem: Glutamate metabolism